iJN1463_JS (janisshin/putidaBMCA): Glycine and Serine Metabolism
Organism: Pseudomonas putida KT2440
4 reactions and 5 genes.
The model file names no subsystems; reactions are grouped by the subsystem or pathway that their identifiers have in BiGG, VMH, KEGG or MetaCyc, so a group may be only a fragment of its pathway.

1. Phosphoglycerate dehydrogenase (PGCD), EC 1.1.1.95
   3-Phospho-D-glycerate + NAD+ -> 3-Phosphohydroxypyruvate + H+ + NADH  (cytosol)
   Genes: serA

2. Phosphoserine transaminase (PSERT), EC 2.6.1.52
   3-Phosphohydroxypyruvate + L-Glutamate -> 2-Oxoglutarate + O-Phospho-L-serine  (cytosol)
   Genes: serC

3. Phosphoserine phosphatase (L-serine) (PSP_L), EC 3.1.3.3
   H2O + O-Phospho-L-serine -> Phosphate + L-Serine  (cytosol)
   Genes: serB

4. Glycine hydroxymethyltransferase, reversible (GHMT2r), EC 2.1.2.1
   L-Serine + 5,6,7,8-Tetrahydrofolate -> Glycine + H2O + 5,10-Methylenetetrahydrofolate  (cytosol)
   Genes: glyA-II or glyA-I